EhellemATCC50504 (maureencarey/paradigm): Valine, leucine and isoleucine degradation
Organism: an organism or community that the file does not name
5 reactions and 4 genes.
The model file names no subsystems; reactions are grouped by the subsystem or pathway that their identifiers have in BiGG, VMH, KEGG or MetaCyc, so a group may be only a fragment of its pathway.

1. 2-Methylacetyl-CoA thiolase, EC 2.3.1.16, 2.3.1.9
   2-Methyl-3-acetoacetyl-CoA + Coenzyme A -> Acetyl-CoA + Propanoyl-CoA  (cytosol)
   Genes: EHEL_060890-t26_1-p1

2. Hydroxymethylglutaryl-coa synthase, EC 2.3.3.10
   Acetoacetyl-CoA + Acetyl-CoA + H2O -> Coenzyme A + Hydroxymethylglutaryl CoA  (cytosol)
   Genes: EHEL_100510-t26_1-p1

3. 2-oxoisovalerate dehydrogenase (acylating; 4-methyl-2-oxopentaoate), EC 1.2.1.25
   4-Methyl-2-oxopentanoate + Coenzyme A + Nicotinamide adenine dinucleotide -> CO2 + Isovaleryl-CoA + Nicotinamide adenine dinucleotide - reduced  (cytosol)
   Genes: (EHEL_041090-t26_1-p1 and EHEL_091030-t26_1-p1) or EHEL_041090-t26_1-p1 or EHEL_091030-t26_1-p1

4. 2-oxoisovalerate dehydrogenase (acylating; 3-methyl-2-oxobutanoate), EC 1.2.1.25
   3-Methyl-2-oxobutanoate + Coenzyme A + Nicotinamide adenine dinucleotide -> CO2 + Isobutyryl-CoA + Nicotinamide adenine dinucleotide - reduced  (cytosol)
   Genes: (EHEL_041090-t26_1-p1 and EHEL_091030-t26_1-p1) or EHEL_041090-t26_1-p1 or EHEL_091030-t26_1-p1

5. 2-oxoisovalerate dehydrogenase (acylating; 3-methyl-2-oxopentanoate), EC 1.2.1.25
   (S)-3-Methyl-2-oxopentanoate + Coenzyme A + Nicotinamide adenine dinucleotide -> 2-Methylbutanoyl-CoA + CO2 + Nicotinamide adenine dinucleotide - reduced  (cytosol)
   Genes: (EHEL_041090-t26_1-p1 and EHEL_091030-t26_1-p1) or EHEL_041090-t26_1-p1 or EHEL_091030-t26_1-p1